Cardiolipin Biosynthesis CL(12:0/12:0/22:1(11Z)/26:1(11Z)) (SMP0005304, PW006102)

Organism: Saccharomyces cerevisiae
Category: Metabolite Pathway / Metabolic

Reactions and transport:
1. Hydrogen Ion + Glycerone phosphate + NADPH => NADP + Glycerol 3-phosphate
2. (2E)-Hexadecenoyl-CoA + Glycerol 3-phosphate => Coenzyme A + 1-palmitoylglycerol 3-phosphate; catalyst: Glycerol-3-phosphate O-acyltransferase (GPT2, SCT1)
3. Palmityl-CoA + 1-palmitoylglycerol 3-phosphate => Coenzyme A + PA(12:0/12:0); catalyst: oleoyl-CoA: lysophosphatidate acyltransferase (LOA1, ALE1, TGL4, SLC1, TGL5)
4. Transport: PA(12:0/12:0) [Endoplasmic Reticulum] => PA(12:0/12:0) [Mitochondrial Outer Membrane]; transporter: ERMES COMPLEX (MMM1, MDM12, MDM10, MDM34)
5. Transport: PA(12:0/12:0) [Mitochondrial Outer Membrane] => PA(12:0/12:0) [Inner Membrane]; transporter: Ups1/Mdm35p heterodimer (UPS1, MDM35)
6. Cytidine triphosphate + Hydrogen Ion + PA(12:0/12:0) => CDP-DG(12:0/12:0) + Pyrophosphate; catalyst: Phosphatidate cytidylyltransferase (CDS1, TAM41); EC 2.7.7.41
7. CDP-DG(12:0/12:0) + Glycerol 3-phosphate => Cytidine monophosphate + PGP(12:0/12:0) + Hydrogen Ion; catalyst: CDP-diacylglycerol--glycerol-3-phosphate 3-phosphatidyltransferase (PGS1); EC 2.7.8.5
8. Water + PGP(12:0/12:0) => PG(12:0/12:0) + Phosphate; catalyst: Phosphatidylglycerophosphatase GEP4, mitochondrial (GEP4); EC 3.1.3.27
9. PG(12:0/12:0) + CDP-DG(16:0/16:0) => Cytidine monophosphate + CL(12:0/12:0/22:1(11Z)/26:1(11Z)) + Hydrogen Ion; catalyst: Cardiolipin synthase (CMP-forming) (CRD1); EC 2.7.8.41
10. CL(12:0/12:0/22:1(11Z)/26:1(11Z)) => CL(12:0/12:0/22:1(11Z)/26:1(11Z)) (the change is not specified)
11. CL(12:0/12:0/22:1(11Z)/26:1(11Z)) => 1-MLCL(0:0/16:0/16:0/16:0); catalyst: lipase Cldp1 (CENPK1137D_3078)
12. 1-MLCL(0:0/16:0/16:0/16:0) => 2-MLCL(16:0/16:0/16:0/0:0)
13. 2-MLCL(16:0/16:0/16:0/0:0) => 2-MLCL(16:0/16:0/16:0/0:0) (the change is not specified)
14. 2-MLCL(16:0/16:0/16:0/0:0) => CL(12:0/12:0/22:1(11Z)/26:1(11Z)); catalyst: transacylase Taz1p (CENPK1137D_1833)

Proteins:
Glycerol-3-phosphate O-acyltransferase 2 (GPT2, P36148); Glycerol-3-phosphate O-acyltransferase 1 (SCT1, P32784); acyl-CoA:lyso-phospholipid acyltransferase (ALE1, Q08548); Probable 1-acyl-sn-glycerol-3-phosphate acyltransferase (SLC1, P33333); Lipase 4 (TGL4, P36165); Lysophosphatidic acid:oleoyl-CoA acyltransferase 1 (LOA1, Q06508); Lipase 5 (TGL5, Q12043); CDP-diacylglycerol--glycerol-3-phosphate 3-phosphatidyltransferase (PGS1, P25578); Phosphatidate cytidylyltransferase, mitochondrial (TAM41, P53230); Phosphatidylglycerophosphatase GEP4, mitochondrial (GEP4, P38812); Protein UPS1, mitochondrial (UPS1, Q05776); Mitochondrial distribution and morphology protein 34 (MDM34, P53083); Phosphatidate cytidylyltransferase (CDS1, P38221); Mitochondrial distribution and morphology protein 35 (MDM35, O60200); Maintenance of mitochondrial morphology protein 1 (MMM1, P41800); Mitochondrial distribution and morphology protein 10 (MDM10, P18409); Mitochondrial distribution and morphology protein 12 (MDM12, Q92328); Cardiolipin synthase (CMP-forming) (CRD1, Q07560); lipase Cldp1 (CENPK1137D_3078, N1P9W4); transacylase Taz1p (CENPK1137D_1833, N1NWI7)

Metabolites:
(2E)-Hexadecenoyl-CoA; 1-MLCL(0:0/16:0/16:0/16:0); 1-palmitoylglycerol 3-phosphate; 2-MLCL(16:0/16:0/16:0/0:0); CDP-DG(12:0/12:0); CDP-DG(16:0/16:0); CL(12:0/12:0/22:1(11Z)/26:1(11Z)); Coenzyme A; Cytidine monophosphate; Cytidine triphosphate; Glycerol 3-phosphate; Glycerone phosphate; Hydrogen Ion; NADP; NADPH; PA(12:0/12:0); PG(12:0/12:0); PGP(12:0/12:0); Palmityl-CoA; Phosphate; Pyrophosphate; Water

Description:
The biosynthesis of cardiolipin (CL) begins in the endoplasmic reticulum. Glycerone phosphate interacts with an NADPH resulting in the release of NADP and glycerol 3-phosphate. Glycerol 3-phosphate reacts with glycerol-3-phosphate O-acyltransferase resulting in the release of 1-acyl-sn-glycerol 3-phosphate (lysophosphatidic acid or LysoPA). The resulting compound reacts with an acyl-CoA via lysophosphatidate acyltransferase, resulting in the release of a phosphatidic acid (PA or 1,2-diacyl-sn-glycerol 3-phosphate). Phosphatidic acid is transported to the mitochondrial outer membrane. Once in, it gets transported into the mitochondrial inner membrane. The phosphatidic acid reacts with cytidine triphosphate through a phosphatidate cytidyltransferase resulting in the release of a CDP-diacylglycerol (CDP-DG). The resulting compound reacts with a glycerol 3-phosphate through a CDP-diacylglycerol-glycerol-3-phosphate 3-phosphatidyltransferase resulting in the release of cytidine monophosphate and phosphatidylglycerophosphate (PGP). PGP reacts with phosphatidylglycerophosphatase GEP4 resulting in the release of phosphatidylglycerol (PG). PG reacts with a CDP-DG through a cardiolipin synthase resulting in the release of CL and cytidine monophosphate. Cardiolipin remodelling begins with the removal of an acyl chain to form 1-monolysocardiolipin (1-MLCL) via the lipase Cld1p. This is followed by the enzyme Taz1p transferring an acyl chain from a phospholipid (e.g. phosphatidylcholine) to reform cardiolipin.

References:
PMID 8196651, PMID 7961476, PMID 15210723, PMID 7476212, PMID 8789261, PMID 9169874, PMID 11544256, PMID 8196765, PMID 24374639, PMID 7608137, PMID 1332308, PMID 8972579, PMID 8203164